Cholesterol metabolism in Escherichia coli MS 116 1
Subsystem of AGORA2 Escherichia coli MS 116 1, a genome-scale metabolic model of Escherichia coli MS 116 1, version 2.01. It holds 4 reactions and 3 genes.

1. Dimethylallyltranstransferase, EC 2.5.1.1
   Dimethylallyl diphosphate + Isopentenyl diphosphate → Geranyl diphosphate + Diphosphate  (cytosol)
   Genes: HMPREF9541_RS16020 and unknown gene and HMPREF9541_RS12400 and unknown gene

2. Geranyltranstransferase, EC 2.5.1.10
   Geranyl diphosphate + Isopentenyl diphosphate → Farnesyl diphosphate + Diphosphate  (cytosol)
   Genes: (HMPREF9541_RS16020 and HMPREF9541_RS12400 and unknown genes or HMPREF9541_RS16020

3. Farnesyltranstransferase, EC 2.5.1.29
   Farnesyl diphosphate + Isopentenyl diphosphate → 2-trans,6-trans,10-trans-geranylgeranyl diphosphate(3-) + Diphosphate  (cytosol)
   Genes: HMPREF9541_RS12400

4. Farnesyltranstransferase (Trans, Trans, Cis-Geranylgeranyl Diphosphate-Generating), EC 2.5.1.-
   Farnesyl diphosphate + Isopentenyl diphosphate → Diphosphate + trans,trans,cis-Geranylgeranyl diphosphate  (cytosol)
   Genes: HMPREF9541_RS08820

Genes: HMPREF9541_RS16020, HMPREF9541_RS12400, HMPREF9541_RS08820